One subsystem of SRR9275274.asm1 (Gibbons-Lab/2021_microbiome_course_data), a genome-scale metabolic model of an organism or community that the file does not name: 4 reactions and 3 genes.
The model file names no subsystems; reactions are grouped by the subsystem or pathway that their identifiers have in BiGG, VMH, KEGG or MetaCyc, so a group may be only a fragment of its pathway.

- Isocitrate + NADP+ <=> H+ + NADPH + Oxalosuccinate in the cytosol. Isocitrate:NADP+ oxidoreductase (decarboxylating), encoded by k141_38_106.
- H+ + Oxalosuccinate => 2-Oxoglutarate + CO2 in the cytosol. Oxalosuccinate carboxy-lyase (2-oxoglutarate-forming), encoded by k141_38_106.
- ATP + Sedoheptulose 7-phosphate => ADP + Sedoheptulose 1,7-bisphosphate + H+ in the cytosol. Phosphofructokinase (s7p), encoded by k141_38_101.
- FAD + 2 H+ + Menaquinone 7 + Succinate => FADH2 + Fumarate + Menaquinol 7 in the cytosol. Succinate dehydrogenase dehydrogenase (menaquinone 8 as acceptor), encoded by k141_90_44.

Subsystem: Energy Production and Conversion